One subsystem of Path2Models BMID000000140510, a genome-scale metabolic model of Sulfobacillus acidophilus (strain TPY): 23 reactions and 24 genes.
The model assigns no subsystems; reactions are grouped by the KEGG pathway of their KEGG reaction, so a group may be only a fragment of its pathway. Arrows are two-way because the pipeline did not curate directions.

- (6R)-5,10-methylenetetrahydrofolate + H2O + glycine <=> L-serine + (6S)-5,6,7,8-tetrahydrofolate in the intracellular. 5,10-Methylenetetrahydrofolate:glycine hydroxymethyltransferase (EC 2.1.2.1), encoded by TPY_3311 or TPY_2804 or MetaCyc_GH78_3305_MONOMER.
- H(+) + N(2)-formyl-N(1)-(5-phospho-D-ribosyl)glycinamide(2-) + (6S)-5,6,7,8-tetrahydrofolate <=> 10-formyltetrahydrofolate(2-) + N(1)-(5-phospho-D-ribosyl)glycinamide(1-) in the intracellular. 10-Formyltetrahydrofolate:5'-phosphoribosylglycinamide formyltransferase (EC 2.1.2.2), encoded by TPY_0977 or TPY_0978 or TPY_1732 or MetaCyc_GH78_977_MONOMER.
- 10-formyltetrahydrofolate(2-) + 5-amino-1-(5-phospho-D-ribosyl)imidazole-4-carboxamide(2-) <=> 5-formamido-1-(5-phospho-D-ribosyl)imidazole-4-carboxamide(2-) + (6S)-5,6,7,8-tetrahydrofolate in the intracellular. 10-Formyltetrahydrofolate:5'-phosphoribosyl-5-amino-4-imidazolecarboxamide formyltransferase (EC 2.1.2.3), encoded by TPY_0978 or TPY_0977 or TPY_1732 or MetaCyc_GH78_978_MONOMER.
- NH4(+) + dihydrolipoylprotein + (6R)-5,10-methylenetetrahydrofolate <=> (6S)-5,6,7,8-tetrahydrofolate + S(8)-aminomethyldihydrolipoylprotein in the intracellular. S-aminomethyldihydrolipoylprotein:(6S)-tetrahydrofolate aminomethyltransferase (ammonia-forming) (EC 2.1.2.10), encoded by TPY_2804 or TPY_3311.
- L-glutamate + 5-formimidoyltetrahydrofolate(2-) <=> N-formimidoyl-L-glutamate(1-) + (6S)-5,6,7,8-tetrahydrofolate in the intracellular. 5-Formiminotetrahydrofolate:L-glutamate N-formiminotransferase (EC 2.1.2.5, 4.3.1.4), encoded by TPY_0925 or MetaCyc_GH78_925_MONOMER.
- H2O + 10-formyltetrahydrofolate(2-) <=> H(+) + formate + (6S)-5,6,7,8-tetrahydrofolate in the intracellular. 10-Formyltetrahydrofolate amidohydrolase (EC 3.5.1.10), encoded by TPY_0666 or MetaCyc_GH78_668_MONOMER.
- ATP + formate + (6S)-5,6,7,8-tetrahydrofolate <=> 10-formyltetrahydrofolate(2-) + ADP + phosphate in the intracellular. Formate:tetrahydrofolate ligase (ADP-forming) (EC 3.5.4.9, 6.3.4.3), encoded by TPY_1732 or TPY_0977 or TPY_0978 or MetaCyc_GH78_1729_MONOMER.
- H2O + (6R)-5,10-methenyltetrahydrofolate <=> H(+) + 10-formyltetrahydrofolate(2-) in the intracellular. 5,10-Methenyltetrahydrofolate 5-hydrolase (decyclizing) (EC 3.5.4.9, 6.3.4.3), encoded by TPY_3293 or MetaCyc_GH78_3287_MONOMER.
- (6S)-5,6,7,8-tetrahydrofolate + N-formylmethionyl-tRNA(fMet) <=> 10-formyltetrahydrofolate(2-) + Met-tRNA(Met) in the intracellular. 10-Formyltetrahydrofolate:L-methionyl-tRNA N-formyltransferase (EC 2.1.2.9), encoded by TPY_1137.
- H2O + N(1)-(5-phospho-D-ribosyl)glycinamide(1-) + (6R)-5,10-methenyltetrahydrofolate <=> 2 H(+) + N(2)-formyl-N(1)-(5-phospho-D-ribosyl)glycinamide(2-) + (6S)-5,6,7,8-tetrahydrofolate in the intracellular. R04326 (EC 2.1.2.2), encoded by TPY_0977.
- H(+) + N-formyl-L-glutamate(2-) + (6S)-5,6,7,8-tetrahydrofolate <=> L-glutamate + 5-Formyltetrahydrofolate in the intracellular. 5-Formyltetrahydrofolate:L-glutamate N-formiminotransferase (EC 2.1.2.5), encoded by TPY_0925.
- H2O + (6R)-5,10-methenyltetrahydrofolate <=> H(+) + 5-Formyltetrahydrofolate in the intracellular. S-Aminomethyldihydrolipoylprotein:(6S)-tetrahydrofolate aminomethyltransferase (ammonia-forming) (EC 2.1.2.10), encoded by TPY_2804.
- L-methionine zwitterion + (6S)-5,6,7,8-tetrahydrofolate <=> homocysteine zwitterion + 5-methyltetrahydrofolate(2-) in the intracellular. 5-Methyltetrahydrofolate:L-homocysteine S-methyltransferase (EC 2.1.1.13, 2.1.1.14), encoded by TPY_1303 or TPY_2937 or TPY_2938 or TPY_2939 or MetaCyc_GH78_1304_MONOMER or MetaCyc_GH78_2936_MONOMER.
- 2 H(+) + 2 reduced ferredoxin + (6R)-5,10-methylenetetrahydrofolate <=> 2 oxidized ferredoxin + 5-methyltetrahydrofolate(2-) in the intracellular. 5-methyltetrahydrofolate:ferredoxin oxidoreductase (EC 1.5.7.1), encoded by MetaCyc_GH78_2935_MONOMER.
- H(+) + NADH(2-) + (6R)-5,10-methylenetetrahydrofolate <=> 5-methyltetrahydrofolate(2-) + NAD(+) in the intracellular. 5-methyltetrahydrofolate:NAD+ oxidoreductase (EC 1.5.1.20), encoded by MetaCyc_GH78_2935_MONOMER.
- H(+) + 5-methyltetrahydrofolate(2-) + dimethyl sulfide <=> trimethylsulfonium + (6S)-5,6,7,8-tetrahydrofolate in the intracellular. Trimethylsulfonium:tetrahydrofolate N-methyltransferase (EC 2.1.1.19), no gene assigned.
- glycine + 5-formimidoyltetrahydrofolate(2-) <=> N-formimidoylglycine zwitterion + (6S)-5,6,7,8-tetrahydrofolate in the intracellular. 5-Formiminotetrahydrofolate:glycine N-formiminotransferase (EC 2.1.2.4), encoded by TPY_0925 or MetaCyc_GH78_217_MONOMER.
- D-alanine zwitterion + (6R)-5,10-methylenetetrahydrofolate + H2O <=> 2-methylserine zwitterion + (6S)-5,6,7,8-tetrahydrofolate in the intracellular. 5,10-Methylenetetrahydrofolate:D-alanine 2-hydroxymethyltransferase (EC 2.1.2.7), encoded by TPY_2804 or TPY_3311.
- H(+) + dihydrofolate(2-) + NADPH <=> NADP(+) + (6S)-5,6,7,8-tetrahydrofolate in the intracellular. 5,6,7,8-tetrahydrofolate:NADP+ oxidoreductase (EC 1.5.1.3), no gene assigned.
- (6R)-5,10-methylenetetrahydrofolate + NADP(+) <=> (6R)-5,10-methenyltetrahydrofolate + NADPH in the intracellular. 5,10-methylenetetrahydrofolate:NADP+ oxidoreductase (EC 1.5.1.5), encoded by TPY_3293 or MetaCyc_GH78_3287_MONOMER.
- (6R)-5,10-methylenetetrahydrofolate + NAD(+) <=> NADH(2-) + (6R)-5,10-methenyltetrahydrofolate in the intracellular. 5,10-methylenetetrahydrofolate:NAD+ oxidoreductase (EC 1.5.1.15, 1.5.1.5), encoded by TPY_3293 or MetaCyc_GH78_3287_MONOMER.
- 2 H(+) + 5-formimidoyltetrahydrofolate(2-) <=> NH4(+) + (6R)-5,10-methenyltetrahydrofolate in the intracellular. 5-Formiminotetrahydrofolate ammonia-lyase (cyclizing) (EC 4.3.1.4), no gene assigned.
- (6R)-5,10-methylenetetrahydrofolate + dUMP <=> dTMP + dihydrofolate(2-) in the intracellular. 5,10-Methylenetetrahydrofolate:dUMP C-methyltransferase (EC 2.1.1.45), no gene assigned.

Subsystem: One carbon pool by folate